# Biosynthesis of secondary metabolites - Mycteria americana (wood stork) (part 2 of 2)
KEGG pathway mame01110
Organism: Mycteria americana (wood stork) (Eukaryotes > Animals > Birds > other Neoaves)
Genes are placed on KEGG's reference pathway by orthology. The organism may not use every step.
Only part of this genome's gene assignments is listed here.

Further reactions
* Links Triacylglycerol and 1,2-Diacyl-sn-glycerol. Triacylglycerol + H2O <=> 1,2-Diacyl-sn-glycerol + Fatty acid (R02250, EC 3.1.1.3). Catalysed by pancreatic triacylglycerol lipase: 142410877; patatin-like phospholipase domain-containing protein 2: PNPLA2 (142410248), 142412293; hepatic triacylglycerol lipase: LIPC (142411662); endothelial lipase: LIPG (142402937).
* 1,2-Diacyl-sn-glycerol <=> Phosphatidate. Phosphatidate + H2O <=> 1,2-Diacyl-sn-glycerol + Orthophosphate (R02239, EC 3.1.3.4). Catalysed by phospholipid phosphatase: PLPP3 (142412913), PLPP2 (142420337), PLPP1 (142421649); phosphatidate phosphatase LPIN: LPIN2 (142406051), LPIN1 (142408024), LPIN3 (142416850); diacylglycerol diphosphate phosphatase / phosphatidate phosphatase: PLPP4 (142411107), PLPP5 (142420001).
* Phosphatidylserine <=> Phosphatidylethanolamine. Phosphatidylserine <=> Phosphatidylethanolamine + CO2 (R02055, EC 4.1.1.65). Catalysed by phosphatidylserine decarboxylase: PISD (142416543).
* Phosphatidylethanolamine <=> Phosphatidate. Phosphatidylethanolamine + H2O <=> Ethanolamine + Phosphatidate (R02051, EC 3.1.4.4). Catalysed by phospholipase D1/2: PLD1 (142412152); phospholipase D3/4: PLD3 (142403762), PLD4 (142409798).
* Phosphatidylcholine <=> Phosphatidate. Phosphatidylcholine + H2O <=> Phosphatidate + Choline (R01310, EC 3.1.4.4). Catalysed by phospholipase D1/2: PLD1; phospholipase D3/4: PLD3, PLD4.
* Phosphatidate <=> 1-Acyl-sn-glycerol 3-phosphate. Phosphatidate + CoA <=> 1-Acyl-sn-glycerol 3-phosphate + Acyl-CoA (R02241, EC 2.3.1.51). Catalysed by lysophosphatidate acyltransferase: AGPAT1 (142403210), 142417300, AGPAT2 (142418216), 142419875; lysocardiolipin and lysophospholipid acyltransferase: LCLAT1 (142407273); lysophospholipid acyltransferase 1/2: MBOAT1 (142405777), MBOAT2 (142408049); lysophosphatidic acid acyltransferase / lysophosphatidylinositol acyltransferase: AGPAT4 (142408502), AGPAT3 (142418175); lysophosphatidiate acyltransferase: AGPAT5 (142408092).
* 1,2-Diacyl-sn-glycerol <=> Phosphatidate. ATP + 1,2-Diacyl-sn-glycerol <=> ADP + Phosphatidate (R02240, EC 2.7.1.107). Catalysed by diacylglycerol kinase (ATP): DGKH (142402916), DGKB (142406600), DGKZ (142410326), DGKI (142410645), DGKD (142412387), 142413141, 142415011, DGKE (142417732), DGKQ (142421741).
* Links Triacylglycerol and 1,2-Diacyl-sn-glycerol. Triacylglycerol + CoA <=> 1,2-Diacyl-sn-glycerol + Acyl-CoA (R02251, EC 2.3.1.20). Catalysed by diacylglycerol O-acyltransferase 1: DGAT1 (142403975); diacylglycerol O-acyltransferase 2: DGAT2 (142404438), 142415043.
* Phosphatidylcholine <=> (9Z,12Z,15Z)-Octadecatrienoic acid. Phosphatidylcholine + H2O <=> 1-Acyl-sn-glycero-3-phosphocholine + (9Z,12Z,15Z)-Octadecatrienoic acid (R07859, EC 3.1.1.4). Catalysed by secretory phospholipase A2: 142404799, PLA2G12A (142409354), PLA2G12B (142410966), PLA2G10 (142416242), PLA2G3 (142416467), PLA2G1B (142416629), PROCA1 (142417258), 142418460, 142418461, 142418462, 142418688; phospholipase B1, membrane-associated: PLB1 (142407564); cytosolic phospholipase A2: PLA2G4F (142409733), 142409868; calcium-independent phospholipase A2: PLA2G6 (142409388).
* Phosphatidylethanolamine <=> 1,2-Diacyl-sn-glycerol. Phosphatidylethanolamine + H2O <=> 1,2-Diacyl-sn-glycerol + Ethanolamine phosphate (R02052, EC 3.1.4.62). Catalysed by sphingomyelin synthase / ceramide phosphoethanolamine synthase / phosphatidylethanolamine phospholipase C: SGMS2 (142409331), SGMS1 (142411481); ceramide phosphoethanolamine synthase / phosphatidylethanolamine phospholipase C: SAMD8 (142411341).
* Phosphatidylethanolamine <=> Phosphatidyl-N-methylethanolamine. S-Adenosyl-L-methionine + Phosphatidylethanolamine <=> S-Adenosyl-L-homocysteine + Phosphatidyl-N-methylethanolamine (R02056, EC 2.1.1.17). Catalysed by phosphatidylethanolamine/phosphatidyl-N-methylethanolamine N-methyltransferase: PEMT (142415915).
* Phosphatidyl-N-methylethanolamine <=> Phosphatidyl-N-dimethylethanolamine. S-Adenosyl-L-methionine + Phosphatidyl-N-methylethanolamine <=> S-Adenosyl-L-homocysteine + Phosphatidyl-N-dimethylethanolamine (R03424, EC 2.1.1.71). Catalysed by phosphatidylethanolamine/phosphatidyl-N-methylethanolamine N-methyltransferase: PEMT.
* Phosphatidyl-N-dimethylethanolamine <=> Phosphatidylcholine. S-Adenosyl-L-methionine + Phosphatidyl-N-dimethylethanolamine <=> S-Adenosyl-L-homocysteine + Phosphatidylcholine (R01320, EC 2.1.1.71). Catalysed by phosphatidylethanolamine/phosphatidyl-N-methylethanolamine N-methyltransferase: PEMT.
* Phosphatidylethanolamine <=> 1,2-Diacyl-sn-glycerol. CDP-ethanolamine + 1,2-Diacyl-sn-glycerol <=> CMP + Phosphatidylethanolamine (R02057, EC 2.7.8.1). Catalysed by ethanolaminephosphotransferase: 142406118, SELENOI (142407899); choline/ethanolamine phosphotransferase: CEPT1 (142418949).
* Phosphatidylserine <=> Phosphatidylethanolamine. Phosphatidylethanolamine + L-Serine <=> Phosphatidylserine + Ethanolamine (R07376, EC 2.7.8.29). Catalysed by phosphatidylserine synthase 2: PTDSS2 (142409945).
* ADP <=> ATP. ATP + NDP <=> ADP + Nucleoside triphosphate (R00331, EC 2.7.4.6). Catalysed by nucleoside-diphosphate kinase: NME6 (142411357), NME7 (142415302), NME3 (142416215), NME4 (142416216), 142417888, 142417889; adenylate/nucleoside-diphosphate kinase: AK9 (142408252).
* L-Ornithine <=> L-Glutamate 5-semialdehyde. L-Ornithine + 2-Oxoglutarate <=> L-Glutamate 5-semialdehyde + L-Glutamate (R00667, EC 2.6.1.13). Catalysed by ornithine--oxo-acid transaminase: OAT (142411088).
* L-Glutamate 5-semialdehyde <=> L-Glutamyl 5-phosphate. L-Glutamate 5-semialdehyde + Orthophosphate + NADP+ <=> L-Glutamyl 5-phosphate + NADPH + H+ (R03313, EC 1.2.1.41). Catalysed by delta-1-pyrroline-5-carboxylate synthetase: ALDH18A1.
* L-Ornithine <=> Putrescine. L-Ornithine <=> Putrescine + CO2 (R00670, EC 4.1.1.17). Catalysed by ornithine decarboxylase: ODC1 (142408037).
* N-Methylputrescine <=> 1-Methylpyrrolinium. N-Methylputrescine + Oxygen + H+ <=> 1-Methylpyrrolinium + Hydrogen peroxide + Ammonia (R04027, EC 1.4.3.21). Catalysed by primary-amine oxidase: 142419711.
* S-Adenosylmethioninamine + Putrescine <=> Spermidine. S-Adenosylmethioninamine + Putrescine <=> 5'-Methylthioadenosine + Spermidine (R01920, EC 2.5.1.16). Catalysed by spermidine synthase: SRM (142418486).
* sn-Glycerol 3-phosphate <=> Glycerone phosphate. sn-Glycerol 3-phosphate + NAD+ <=> Glycerone phosphate + NADH + H+ (R00842, EC 1.1.1.8). Catalysed by glycerol-3-phosphate dehydrogenase (NAD+): GPD1L (142405578), 142414633, GPD1 (142421136).
* sn-Glycerol 3-phosphate <=> Glycerone phosphate. sn-Glycerol 3-phosphate + FAD <=> Glycerone phosphate + FADH2 (R00848, EC 1.1.5.3). Catalysed by glycerol-3-phosphate dehydrogenase: GPD2 (142414368).
* sn-Glycerol 3-phosphate <=> 1-Acyl-sn-glycerol 3-phosphate. sn-Glycerol 3-phosphate + Acyl-CoA <=> 1-Acyl-sn-glycerol 3-phosphate + CoA (R00851, EC 2.3.1.15). Catalysed by glycerol-3-phosphate O-acyltransferase 1/2: GPAM (142411150), 142419977.
* D-Ribulose 5-phosphate <=> D-Xylulose 5-phosphate (R01529, EC 5.1.3.1). Catalysed by ribulose-phosphate 3-epimerase: RPE (142414803).
* 3,4-Dihydroxy-5-polyprenylbenzoate <=> 3-Methoxy-4-hydroxy-5-polyprenylbenzoate. 3,4-Dihydroxy-5-polyprenylbenzoate + S-Adenosyl-L-methionine <=> 3-Methoxy-4-hydroxy-5-polyprenylbenzoate + S-Adenosyl-L-homocysteine (R08771, EC 2.1.1.114). Catalysed by polyprenyldihydroxybenzoate methyltransferase / 3-demethylubiquinol 3-O-methyltransferase: COQ3 (142408213).
* 3-Methoxy-4-hydroxy-5-polyprenylbenzoate <=> 2-Polyprenyl-6-methoxyphenol. 3-Methoxy-4-hydroxy-5-polyprenylbenzoate <=> 2-Polyprenyl-6-methoxyphenol + CO2 (R08772, EC 4.1.1.130). Catalysed by 4-hydroxy-3-methoxy-5-polyprenylbenzoate decarboxylase: COQ4 (142418242).
* 2-Polyprenyl-6-methoxy-1,4-benzoquinone <=> 2-Polyprenyl-3-methyl-6-methoxy-1,4-benzoquinone. 2-Polyprenyl-6-methoxy-1,4-benzoquinone + S-Adenosyl-L-methionine <=> 2-Polyprenyl-3-methyl-6-methoxy-1,4-benzoquinone + S-Adenosyl-L-homocysteine (R08774). Catalysed by 2-methoxy-6-polyprenyl-1,4-benzoquinol methylase: COQ5.
* 2-Polyprenyl-3-methyl-5-hydroxy-6-methoxy-1,4-benzoquinone <=> Ubiquinone. 2-Polyprenyl-3-methyl-5-hydroxy-6-methoxy-1,4-benzoquinone + S-Adenosyl-L-methionine <=> Ubiquinone + S-Adenosyl-L-homocysteine (R08781, EC 2.1.1.64). Catalysed by polyprenyldihydroxybenzoate methyltransferase / 3-demethylubiquinol 3-O-methyltransferase: COQ3.
* 2-Polyprenyl-3-methyl-6-methoxy-1,4-benzoquinone <=> 2-Polyprenyl-3-methyl-5-hydroxy-6-methoxy-1,4-benzoquinone. 2-Polyprenyl-3-methyl-6-methoxy-1,4-benzoquinone + NADH + Oxygen <=> 2-Polyprenyl-3-methyl-5-hydroxy-6-methoxy-1,4-benzoquinone + NAD+ + H2O (R13408, EC 1.14.13.253). Catalysed by 3-demethoxyubiquinone 3-hydroxylase (NADH): COQ7 (142416090).
* D-Fructose 6-phosphate <=> D-Fructose 1,6-bisphosphate. ATP + D-Fructose 6-phosphate <=> ADP + D-Fructose 1,6-bisphosphate (R00756, EC 2.7.1.11). Catalysed by 6-phosphofructokinase 1: PFKP (142405302), PFKL (142412423), PFKM (142421091).
* D-Fructose 1,6-bisphosphate <=> Glycerone phosphate + D-Glyceraldehyde 3-phosphate (R01068, EC 4.1.2.13). Catalysed by fructose-bisphosphate aldolase, class I: ALDOC (142417315), ALDOB (142422013).
* D-Glyceraldehyde 3-phosphate <=> Glycerone phosphate (R01015, EC 5.3.1.1). Catalysed by triosephosphate isomerase (TIM): TPI1 (142414020).
* D-Glyceraldehyde 3-phosphate <=> 3-Phospho-D-glyceroyl phosphate. D-Glyceraldehyde 3-phosphate + Orthophosphate + NAD+ <=> 3-Phospho-D-glyceroyl phosphate + NADH + H+ (R01061, EC 1.2.1.12). Catalysed by glyceraldehyde 3-phosphate dehydrogenase (phosphorylating): GAPDH (142414278).
* D-Glyceraldehyde 3-phosphate + D-Fructose 6-phosphate <=> D-Erythrose 4-phosphate + D-Xylulose 5-phosphate. D-Fructose 6-phosphate + D-Glyceraldehyde 3-phosphate <=> D-Erythrose 4-phosphate + D-Xylulose 5-phosphate (R01067, EC 2.2.1.1). Catalysed by transketolase: TKT (142415426).
* D-Glyceraldehyde 3-phosphate + Sedoheptulose 7-phosphate <=> D-Xylulose 5-phosphate + D-Ribose 5-phosphate. Sedoheptulose 7-phosphate + D-Glyceraldehyde 3-phosphate <=> D-Ribose 5-phosphate + D-Xylulose 5-phosphate (R01641, EC 2.2.1.1). Catalysed by transketolase: TKT.
* D-Ribose 5-phosphate <=> 5-Phospho-alpha-D-ribose 1-diphosphate. ATP + D-Ribose 5-phosphate <=> AMP + 5-Phospho-alpha-D-ribose 1-diphosphate (R01049, EC 2.7.6.1). Catalysed by ribose-phosphate pyrophosphokinase: PRPS2 (142404903), PRPS1 (142414955).
* D-Ribose 5-phosphate <=> D-Ribulose 5-phosphate (R01056, EC 5.3.1.6). Catalysed by ribose 5-phosphate isomerase A: RPIA (142408849).
* D-Glyceraldehyde 3-phosphate + Sedoheptulose 7-phosphate <=> D-Erythrose 4-phosphate + D-Fructose 6-phosphate. Sedoheptulose 7-phosphate + D-Glyceraldehyde 3-phosphate <=> D-Erythrose 4-phosphate + D-Fructose 6-phosphate (R08575, EC 2.2.1.2). Catalysed by transaldolase: TALDO1 (142409972).
* L-2-Aminoadipate <=> 2-Oxoadipate. L-2-Aminoadipate + 2-Oxoglutarate <=> 2-Oxoadipate + L-Glutamate (R01939, EC 2.6.1.39). Catalysed by kynurenine/2-aminoadipate aminotransferase: AADAT (142409146).
* 2-Oxoadipate <=> Glutaryl-CoA. 2-Oxoadipate + CoA + NAD+ <=> Glutaryl-CoA + CO2 + NADH + H+ (R01933, EC 1.2.1.-). Catalysed by dihydrolipoyl dehydrogenase: DLD; 2-oxoglutarate dehydrogenase E2 component (dihydrolipoamide succinyltransferase): DLST; 2-oxoadipate dehydrogenase E1 component: DHTKD1 (142419957).
* Glutaryl-CoA <=> Crotonoyl-CoA. Glutaryl-CoA + Electron-transferring flavoprotein <=> Crotonoyl-CoA + Reduced electron-transferring flavoprotein + CO2 (R02488, EC 1.3.8.6). Catalysed by glutaryl-CoA dehydrogenase: GCDH (142421236).
* L-2-Aminoadipate 6-semialdehyde <=> N6-(L-1,3-Dicarboxypropyl)-L-lysine. N6-(L-1,3-Dicarboxypropyl)-L-lysine + NAD+ + H2O <=> L-Glutamate + L-2-Aminoadipate 6-semialdehyde + NADH + H+ (R02313, EC 1.5.1.9). Catalysed by alpha-aminoadipic semialdehyde synthase: AASS (142405580).
* N6-(L-1,3-Dicarboxypropyl)-L-lysine <=> L-Lysine. N6-(L-1,3-Dicarboxypropyl)-L-lysine + NADP+ + H2O <=> L-Lysine + 2-Oxoglutarate + NADPH + H+ (R00716, EC 1.5.1.8). Catalysed by alpha-aminoadipic semialdehyde synthase: AASS.
* L-2-Aminoadipate <=> L-2-Aminoadipate 6-semialdehyde. L-2-Aminoadipate 6-semialdehyde + NAD+ + H2O <=> L-2-Aminoadipate + NADH + H+ (R03102, EC 1.2.1.31). Catalysed by aldehyde dehydrogenase family 7 member A1: ALDH7A1.
* L-2-Aminoadipate <=> L-2-Aminoadipate 6-semialdehyde. L-2-Aminoadipate 6-semialdehyde + NADP+ + H2O <=> L-2-Aminoadipate + NADPH + H+ (R03103, EC 1.2.1.31). Catalysed by aldehyde dehydrogenase family 7 member A1: ALDH7A1.
* Cephalosporin C <=> (7R)-7-(5-Carboxy-5-oxopentanoyl)aminocephalosporinate. Cephalosporin C + H2O + Oxygen <=> (7R)-7-(5-Carboxy-5-oxopentanoyl)aminocephalosporinate + Ammonia + Hydrogen peroxide (R07400, EC 1.4.3.3). Catalysed by D-amino-acid oxidase: DAO (142416480).
* S-Adenosyl-L-methionine <=> S-Adenosylmethioninamine. S-Adenosyl-L-methionine + H+ <=> S-Adenosylmethioninamine + CO2 (R00178, EC 4.1.1.50). Catalysed by S-adenosylmethionine decarboxylase: AMD1 (142408261).
* L-Arginine <=> Urea + L-Ornithine. L-Arginine + H2O <=> L-Ornithine + Urea (R00551, EC 3.5.3.1). Catalysed by arginase: ARG2 (142410425).
* L-Arginine <=> L-Citrulline. 2 L-Arginine + 4 Oxygen + 3 NADPH + 3 H+ <=> 2 Nitric oxide + 2 L-Citrulline + 3 NADP+ + 4 H2O (R00557, EC 1.14.13.39). Catalysed by nitric-oxide synthase, brain: NOS1 (142416386); nitric-oxide synthase, inducible: NOS2 (142417441); nitric-oxide synthase, endothelial: NOS3 (142405154).
* L-Arginine <=> Agmatine. L-Arginine <=> Agmatine + CO2 (R00566, EC 4.1.1.19). Catalysed by arginine decarboxylase: AZIN2 (142419524).
* Propanoyl-CoA <=> (S)-Methylmalonyl-CoA. ATP + Propanoyl-CoA + HCO3- <=> ADP + Orthophosphate + (S)-Methylmalonyl-CoA (R01859, EC 6.4.1.3). Catalysed by propionyl-CoA carboxylase alpha subunit: PCCA (142421581); propionyl-CoA carboxylase beta subunit: PCCB (142412398).
* Isocitrate <=> 2-Oxoglutarate. Isocitrate + NAD+ <=> 2-Oxoglutarate + CO2 + NADH + H+ (R00709, EC 1.1.1.41). Catalysed by isocitrate dehydrogenase (NAD+): IDH3G (142404110), IDH3B (142408802), IDH3A (142411606).
* Isocitrate <=> Oxalosuccinate. Isocitrate + NADP+ <=> Oxalosuccinate + NADPH + H+ (R01899, EC 1.1.1.42). Catalysed by isocitrate dehydrogenase: IDH2 (142411885), IDH1 (142414342).
* Oxalosuccinate <=> 2-Oxoglutarate. Oxalosuccinate <=> 2-Oxoglutarate + CO2 (R00268, EC 1.1.1.42). Catalysed by isocitrate dehydrogenase: IDH2, IDH1.
* (S)-Malate <=> Fumarate. (S)-Malate <=> Fumarate + H2O (R01082, EC 4.2.1.2). Catalysed by fumarate hydratase, class II: FH (142405945).
* D-Glucose 1-phosphate <=> alpha-D-Glucose 6-phosphate (R00959, EC 5.4.2.2). Catalysed by phosphoglucomutase: PGM1 (142412937); phosphoglucomutase / phosphopentomutase: PGM2 (142409000).
* alpha-D-Glucose 6-phosphate <=> beta-D-Glucose 6-phosphate (R02739, EC 5.3.1.9). Catalysed by glucose-6-phosphate isomerase: GPI (142413995).
* beta-D-Glucose 6-phosphate <=> D-Glucono-1,5-lactone 6-phosphate. beta-D-Glucose 6-phosphate + NADP+ <=> D-Glucono-1,5-lactone 6-phosphate + NADPH + H+ (R02736, EC 1.1.1.363, 1.1.1.49). Catalysed by hexose-6-phosphate dehydrogenase: H6PD (142418426).
* D-Glucono-1,5-lactone 6-phosphate <=> 6-Phospho-D-gluconate. D-Glucono-1,5-lactone 6-phosphate + H2O <=> 6-Phospho-D-gluconate (R02035, EC 3.1.1.31). Catalysed by 6-phosphogluconolactonase: PGLS (142421309); hexose-6-phosphate dehydrogenase: H6PD.
* 6-Phospho-D-gluconate <=> D-Ribulose 5-phosphate. 6-Phospho-D-gluconate + NADP+ <=> D-Ribulose 5-phosphate + CO2 + NADPH + H+ (R01528, EC 1.1.1.44). Catalysed by 6-phosphogluconate dehydrogenase: PGD (142418662).
* 6-Phospho-D-gluconate <=> D-Ribulose 5-phosphate. 6-Phospho-D-gluconate + NAD+ <=> D-Ribulose 5-phosphate + CO2 + NADH + H+ (R10221, EC 1.1.1.343). Catalysed by 6-phosphogluconate dehydrogenase: PGD.
* alpha-D-Glucose 6-phosphate <=> beta-D-Fructose 6-phosphate (R02740, EC 5.3.1.9). Catalysed by glucose-6-phosphate isomerase: GPI.
* alpha-D-Glucose 6-phosphate <=> D-Fructose 6-phosphate (R13199, EC 5.3.1.9). Catalysed by glucose-6-phosphate isomerase: GPI.
* D-Glucose 1-phosphate <=> D-Glucose 6-phosphate (R08639, EC 5.4.2.2). Catalysed by phosphoglucomutase: PGM1.
* D-Glucose 6-phosphate <=> D-Glucose. ATP + D-Glucose <=> ADP + D-Glucose 6-phosphate (R00299, EC 2.7.1.1, 2.7.1.2). Catalysed by hexokinase: HK1 (142411438), 142411439, HK3 (142413603), HK2 (142420151); glucokinase: GCK (142420161).
* D-Gluconic acid <=> 6-Phospho-D-gluconate. ATP + D-Gluconic acid <=> ADP + 6-Phospho-D-gluconate (R01737, EC 2.7.1.12). Catalysed by gluconokinase: IDNK (142421715).
* D-Glucose 6-phosphate <=> D-Glucose. D-Glucose 6-phosphate + H2O <=> D-Glucose + Orthophosphate (R00303, EC 3.1.3.9). Catalysed by glucose-6-phosphatase: G6PC2 (142414705), G6PC3 (142419797), G6PC1 (142419817).
* D-Glucose 6-phosphate <=> D-Fructose 6-phosphate (R00771, EC 5.3.1.9). Catalysed by glucose-6-phosphate isomerase: GPI.
* D-Glucose 6-phosphate <=> 1D-myo-Inositol 3-phosphate (R07324, EC 5.5.1.4). Catalysed by myo-inositol-1-phosphate synthase: ISYNA1 (142420212).
* 1D-myo-Inositol 3-phosphate <=> myo-Inositol. 1D-myo-Inositol 3-phosphate + H2O <=> myo-Inositol + Orthophosphate (R01187, EC 3.1.3.25). Catalysed by myo-inositol-1(or 4)-monophosphatase: IMPA2 (142406023), IMPA1 (142406234).
* Starch <=> D-Glucose 1-phosphate. Starch + Orthophosphate <=> Amylose + D-Glucose 1-phosphate (R02111, EC 2.4.1.1). Catalysed by glycogen phosphorylase: 142403679, PYGB (142407315), PYGL (142410803); glycogen debranching enzyme: AGL (142412670).
* Succinate <=> Succinyl-CoA. GTP + Succinate + CoA <=> GDP + Orthophosphate + Succinyl-CoA (R00432, EC 6.2.1.4). Catalysed by succinyl-CoA synthetase alpha subunit: SUCLG1 (142408848); succinyl-CoA synthetase beta subunit: SUCLA2 (142403279), SUCLG2 (142415551).
* Succinate <=> Succinyl-CoA. ITP + Succinate + CoA <=> IDP + Orthophosphate + Succinyl-CoA (R00727, EC 6.2.1.4). Catalysed by succinyl-CoA synthetase alpha subunit: SUCLG1; succinyl-CoA synthetase beta subunit: SUCLA2, SUCLG2.
* Succinate <=> Fumarate. Quinone + Succinate <=> Hydroquinone + Fumarate (R02164, EC 1.3.5.1). Catalysed by succinate dehydrogenase (ubiquinone) flavoprotein subunit: SDHA (142405942); succinate dehydrogenase (ubiquinone) iron-sulfur subunit: SDHB (142418482); succinate dehydrogenase (ubiquinone) cytochrome b560 subunit: SDHC (142420767); succinate dehydrogenase (ubiquinone) membrane anchor subunit: SDHD (142418888).
* L-Threonine <=> Glycine. L-Threonine <=> Glycine + Acetaldehyde (R00751, EC 4.1.2.48). Catalysed by threonine aldolase: 142417715.
* L-Threonine <=> 2-Oxobutanoate. L-Threonine <=> 2-Oxobutanoate + Ammonia (R00996, EC 4.3.1.19). Catalysed by threonine dehydratase: 142411361; L-serine/L-threonine ammonia-lyase: SDSL.
* Fe-coproporphyrin III <=> Coproporphyrin III. Fe-coproporphyrin III + 2 H+ <=> Coproporphyrin III + Fe2+ (R11329, EC 4.99.1.9). Catalysed by protoporphyrin/coproporphyrin ferrochelatase: FECH.
* Aminofructose 6-phosphate <=> Iminoerythrose 4-phosphate. Aminofructose 6-phosphate + D-Ribose 5-phosphate <=> Iminoerythrose 4-phosphate + Sedoheptulose 7-phosphate (R06590, EC 2.2.1.1). Catalysed by transketolase: TKT.
* Cadaverine <=> 5-Aminopentanal. Cadaverine + H2O + Oxygen <=> 5-Aminopentanal + Ammonia + Hydrogen peroxide (R06740, EC 1.4.3.21). Catalysed by primary-amine oxidase: 142419711.
* AMP <=> ADP. ADP + H2O <=> AMP + Orthophosphate (R00122, EC 3.6.1.5). Catalysed by apyrase: ENTPD3, ENTPD1, ENTPD8, 142418224, 142418272.
* AMP <=> ADP. ATP + AMP <=> 2 ADP (R00127, EC 2.7.4.3). Catalysed by adenylate kinase: AK8 (142418208); adenylate kinase: AK6 (142421760); adenylate/nucleoside-diphosphate kinase: AK9.
* AMP <=> IMP. AMP + H2O <=> IMP + Ammonia (R00181, EC 3.5.4.6). Catalysed by AMP deaminase: AMPD3 (142410144), AMPD2 (142419055), AMPD1 (142419244).
* IMP <=> 1-(5'-Phosphoribosyl)-5-formamido-4-imidazolecarboxamide. IMP + H2O <=> 1-(5'-Phosphoribosyl)-5-formamido-4-imidazolecarboxamide (R01127, EC 3.5.4.10). Catalysed by phosphoribosylaminoimidazolecarboxamide formyltransferase / IMP cyclohydrolase: ATIC (142414264).
* Xanthosine 5'-phosphate <=> Xanthine. Xanthosine 5'-phosphate + Diphosphate <=> Xanthine + 5-Phospho-alpha-D-ribose 1-diphosphate (R02142, EC 2.4.2.8). Catalysed by hypoxanthine phosphoribosyltransferase: 142414025, HPRT1 (142414959).
* Xanthosine 5'-phosphate <=> Xanthosine. Xanthosine 5'-phosphate + H2O <=> Xanthosine + Orthophosphate (R02719, EC 3.1.3.5). Catalysed by 5'-nucleotidase: NT5C1B (142408011), 142410223, NT5C2 (142411177), NT5M (142416253), NT5C (142417857), NT5C1A (142419467), 142420101; 5'-nucleotidase: NT5E (142408170).
* Xanthosine <=> Xanthine. Xanthosine + Orthophosphate <=> Xanthine + alpha-D-Ribose 1-phosphate (R02297, EC 2.4.2.1). Catalysed by purine-nucleoside phosphorylase: PNP (142413839).
* AMP <=> ADP. Nucleoside triphosphate + AMP <=> NDP + ADP (R00333, EC 2.7.4.10). Catalysed by nucleoside-triphosphate--adenylate kinase: AK3 (142402675).
* L-Asparagine <=> L-Aspartate. L-Asparagine + H2O <=> L-Aspartate + Ammonia (R00485, EC 3.5.1.1). Catalysed by L-asparaginase / beta-aspartyl-peptidase: ASRGL1 (142408116).
* L-Asparagine <=> L-Aspartate. ATP + L-Aspartate + L-Glutamine + H2O <=> AMP + Diphosphate + L-Asparagine + L-Glutamate (R00578, EC 6.3.5.4). Catalysed by asparagine synthase (glutamine-hydrolysing): ASNS (142405444).
* N-Acetylornithine <=> L-Ornithine. N-Acetylornithine + H2O <=> Acetate + L-Ornithine (R00669, EC 3.5.1.14). Catalysed by aminoacylase: ACY1 (142415595).
* (S)-Lactate <=> Pyruvate. (S)-Lactate + NAD+ <=> Pyruvate + NADH + H+ (R00703, EC 1.1.1.27). Catalysed by L-lactate dehydrogenase: 142410202, LDHB (142411957).
* Ethanol <=> Acetaldehyde. Ethanol + NADP+ <=> Acetaldehyde + NADPH + H+ (R00746, EC 1.1.1.2). Catalysed by alcohol dehydrogenase (NADP+): AKR1A1 (142412823).
* Ethanol <=> Acetaldehyde. Ethanol + NAD+ <=> Acetaldehyde + NADH + H+ (R00754, EC 1.1.1.1). Catalysed by S-(hydroxymethyl)glutathione dehydrogenase / alcohol dehydrogenase: 142409289; alcohol dehydrogenase 1/7: 142408702.
* 5-Phosphoribosylamine <=> 5-Phospho-alpha-D-ribose 1-diphosphate. 5-Phosphoribosylamine + Diphosphate + L-Glutamate <=> L-Glutamine + 5-Phospho-alpha-D-ribose 1-diphosphate + H2O (R01072, EC 2.4.2.14). Catalysed by amidophosphoribosyltransferase: PPAT (142409074).
* L-Leucine <=> 4-Methyl-2-oxopentanoate. L-Leucine + 2-Oxoglutarate <=> 4-Methyl-2-oxopentanoate + L-Glutamate (R01090, EC 2.6.1.42). Catalysed by branched-chain amino acid aminotransferase: BCAT1.
* Butanoyl-CoA <=> Crotonoyl-CoA. Butanoyl-CoA + FAD <=> FADH2 + Crotonoyl-CoA (R01175, EC 1.3.3.6, 1.3.8.1, 1.3.8.7). Catalysed by acyl-CoA oxidase: ACOX3, ACOX1; butyryl-CoA dehydrogenase: ACADS (142416436); acyl-CoA dehydrogenase: 142404092, ACADM (142412985); short-chain 2-methylacyl-CoA dehydrogenase: ACADSB (142411093).
* alpha-D-Glucose <=> beta-D-Glucose (R01602, EC 5.1.3.3). Catalysed by aldose 1-epimerase: GALM (142407347).
* beta-D-Glucose <=> beta-D-Glucose 6-phosphate. ATP + beta-D-Glucose <=> ADP + beta-D-Glucose 6-phosphate (R01600, EC 2.7.1.1, 2.7.1.2). Catalysed by hexokinase: HK1, 142411439, HK3, HK2; glucokinase: GCK.
* beta-D-Glucose <=> beta-D-Glucose 6-phosphate. beta-D-Glucose + ADP <=> beta-D-Glucose 6-phosphate + AMP (R09086, EC 2.7.1.147). Catalysed by ADP-dependent glucokinase: ADPGK (142411545).
* alpha-D-Glucose <=> alpha-D-Glucose 6-phosphate. ATP + alpha-D-Glucose <=> ADP + alpha-D-Glucose 6-phosphate (R01786, EC 2.7.1.1, 2.7.1.2). Catalysed by hexokinase: HK1, 142411439, HK3, HK2; glucokinase: GCK.
* (S)-3-Hydroxybutanoyl-CoA <=> Acetoacetyl-CoA. (S)-3-Hydroxybutanoyl-CoA + NAD+ <=> Acetoacetyl-CoA + NADH + H+ (R01975, EC 1.1.1.35). Catalysed by 3-hydroxyacyl-CoA dehydrogenase: HADH (142409334); enoyl-CoA hydratase / 3-hydroxyacyl-CoA dehydrogenase / 3,2-trans-enoyl-CoA isomerase: EHHADH (142412411).
* 2-Hexaprenyl-3-methyl-5-hydroxy-6-methoxy-1,4-benzoquinone <=> Ubiquinone-6. 2-Hexaprenyl-3-methyl-5-hydroxy-6-methoxy-1,4-benzoquinone + S-Adenosyl-L-methionine <=> Ubiquinone-6 + S-Adenosyl-L-homocysteine (R02175, EC 2.1.1.64). Catalysed by polyprenyldihydroxybenzoate methyltransferase / 3-demethylubiquinol 3-O-methyltransferase: COQ3.
* Bilirubin <=> Bilirubin beta-diglucuronide. 2 UDP-glucuronate + Bilirubin <=> 2 UDP + Bilirubin beta-diglucuronide (R02389, EC 2.4.1.17). Catalysed by glucuronosyltransferase: 142409369, 142414365, 142414647, 142414707.
* Bilirubin beta-diglucuronide <=> D-Urobilinogen. Bilirubin beta-diglucuronide + 2 H2O + 3 Reduced acceptor <=> D-Urobilinogen + 2 D-Glucuronate + 3 Acceptor (R04979, EC 3.2.1.31). Catalysed by beta-glucuronidase: GUSB (142417509).
* Bilirubin <=> Biliverdin. Bilirubin + NAD+ <=> Biliverdin + NADH + H+ (R02391, EC 1.3.1.24). Catalysed by biliverdin reductase: BLVRA (142405748).
* Bilirubin <=> Biliverdin. Bilirubin + NADP+ <=> Biliverdin + NADPH + H+ (R02393, EC 1.3.1.24). Catalysed by biliverdin reductase: BLVRA.
* Prunasin <=> Mandelonitrile. Prunasin + H2O <=> Mandelonitrile + D-Glucose (R02558, EC 3.2.1.21). Catalysed by beta-glucosidase: 142419541; beta-glucosidase: 142409214.
* Long-chain acyl-CoA <=> Long-chain fatty acid. Long-chain acyl-CoA + H2O <=> Long-chain fatty acid + CoA (R09450, EC 3.1.2.2). Catalysed by acyl-coenzyme A thioesterase 1/2/4: 142410387; acyl-coenzyme A thioesterase THEM4: 142420680; acyl-coenzyme A thioesterase 7: ACOT7 (142418647).
* Long-chain acyl-CoA <=> Long-chain alcohol. Long-chain acyl-CoA + 2 NADPH + 2 H+ <=> Long-chain alcohol + 2 NADP+ + CoA (R10104, EC 1.2.1.84). Catalysed by alcohol-forming fatty acyl-CoA reductase: FAR1 (142410130), FAR2 (142412709).
* Prunasin <=> Amygdalin. Prunasin + D-Glucose <=> Amygdalin + H2O (R02985, EC 3.2.1.21). Catalysed by beta-glucosidase: 142419541; beta-glucosidase: 142409214.
* (S)-3-Hydroxybutanoyl-CoA <=> Crotonoyl-CoA. (S)-3-Hydroxybutanoyl-CoA <=> Crotonoyl-CoA + H2O (R03026, EC 4.2.1.17). Catalysed by enoyl-CoA hydratase: ECHS1 (142411496); enoyl-CoA hydratase / 3-hydroxyacyl-CoA dehydrogenase / 3,2-trans-enoyl-CoA isomerase: EHHADH; enoyl-CoA hydratase / long-chain 3-hydroxyacyl-CoA dehydrogenase: HADHA (142407905).
* (S)-2-Methylbutanoyl-CoA <=> 2-Methylbut-2-enoyl-CoA. (S)-2-Methylbutanoyl-CoA + Acceptor <=> 2-Methylbut-2-enoyl-CoA + Reduced acceptor (R03172, EC 1.3.8.1, 1.3.8.5, 1.3.8.7). Catalysed by butyryl-CoA dehydrogenase: ACADS; acyl-CoA dehydrogenase: 142404092, ACADM; short-chain 2-methylacyl-CoA dehydrogenase: ACADSB.
* Links (S)-2-Methylbutanoyl-CoA and CoA. (S)-2-Methylbutanoyl-CoA + Enzyme N6-(dihydrolipoyl)lysine <=> CoA + [Dihydrolipoyllysine-residue (2-methylpropanoyl)transferase] S-(2-methylbutanoyl)dihydrolipoyllysine (R03174, EC 2.3.1.168). Catalysed by 2-oxoisovalerate dehydrogenase E2 component (dihydrolipoyl transacylase): DBT (142412663).
* Lathosterol <=> 5alpha-Cholest-8-en-3beta-ol (R03353, EC 5.3.3.5). Catalysed by cholestenol Delta-isomerase: EBP.
* Calcidiol <=> Vitamin D3. Calcidiol + [Oxidized NADPH---hemoprotein reductase] + H2O <=> Vitamin D3 + [Reduced NADPH---hemoprotein reductase] + Oxygen (R03611, EC 1.14.14.24). Catalysed by vitamin D 25-hydroxylase: CYP2R1 (142410174).
* 5-Phosphoribosylamine <=> 5'-Phosphoribosylglycinamide. ATP + 5-Phosphoribosylamine + Glycine <=> ADP + Orthophosphate + 5'-Phosphoribosylglycinamide (R04144, EC 6.3.4.13). Catalysed by phosphoribosylamine--glycine ligase / phosphoribosylglycinamide formyltransferase / phosphoribosylformylglycinamidine cyclo-ligase: 142417249, GART (142417260).
* 5'-Phosphoribosylglycinamide <=> 5'-Phosphoribosyl-N-formylglycinamide. 10-Formyltetrahydrofolate + 5'-Phosphoribosylglycinamide <=> Tetrahydrofolate + 5'-Phosphoribosyl-N-formylglycinamide (R04325, EC 2.1.2.2). Catalysed by phosphoribosylamine--glycine ligase / phosphoribosylglycinamide formyltransferase / phosphoribosylformylglycinamidine cyclo-ligase: 142417249, GART.
* 5'-Phosphoribosyl-N-formylglycinamide <=> 2-(Formamido)-N1-(5'-phosphoribosyl)acetamidine. ATP + 5'-Phosphoribosyl-N-formylglycinamide + L-Glutamine + H2O <=> ADP + Orthophosphate + 2-(Formamido)-N1-(5'-phosphoribosyl)acetamidine + L-Glutamate (R04463, EC 6.3.5.3). Catalysed by phosphoribosylformylglycinamidine synthase: 142403262.
* 2-(Formamido)-N1-(5'-phosphoribosyl)acetamidine <=> Aminoimidazole ribotide. ATP + 2-(Formamido)-N1-(5'-phosphoribosyl)acetamidine <=> ADP + Orthophosphate + Aminoimidazole ribotide (R04208, EC 6.3.3.1). Catalysed by phosphoribosylamine--glycine ligase / phosphoribosylglycinamide formyltransferase / phosphoribosylformylglycinamidine cyclo-ligase: 142417249, GART.
* 1-(5'-Phosphoribosyl)-5-amino-4-(N-succinocarboxamide)-imidazole <=> 1-(5'-Phosphoribosyl)-5-amino-4-imidazolecarboxamide. 1-(5'-Phosphoribosyl)-5-amino-4-(N-succinocarboxamide)-imidazole <=> Fumarate + 1-(5'-Phosphoribosyl)-5-amino-4-imidazolecarboxamide (R04559, EC 4.3.2.2). Catalysed by adenylosuccinate lyase: ADSL (142409089).
* 1-(5'-Phosphoribosyl)-5-amino-4-imidazolecarboxamide <=> 1-(5'-Phosphoribosyl)-5-formamido-4-imidazolecarboxamide. 10-Formyltetrahydrofolate + 1-(5'-Phosphoribosyl)-5-amino-4-imidazolecarboxamide <=> Tetrahydrofolate + 1-(5'-Phosphoribosyl)-5-formamido-4-imidazolecarboxamide (R04560, EC 2.1.2.3). Catalysed by phosphoribosylaminoimidazolecarboxamide formyltransferase / IMP cyclohydrolase: ATIC.
* (2S,3S)-3-Hydroxy-2-methylbutanoyl-CoA <=> 2-Methylacetoacetyl-CoA. (2S,3S)-3-Hydroxy-2-methylbutanoyl-CoA + NAD+ <=> 2-Methylacetoacetyl-CoA + NADH + H+ (R04203, EC 1.1.1.35). Catalysed by 3-hydroxyacyl-CoA dehydrogenase: HADH; enoyl-CoA hydratase / 3-hydroxyacyl-CoA dehydrogenase / 3,2-trans-enoyl-CoA isomerase: EHHADH.
* (2S,3S)-3-Hydroxy-2-methylbutanoyl-CoA <=> 2-Methylbut-2-enoyl-CoA. (2S,3S)-3-Hydroxy-2-methylbutanoyl-CoA <=> 2-Methylbut-2-enoyl-CoA + H2O (R04204, EC 4.2.1.17). Catalysed by enoyl-CoA hydratase: ECHS1; enoyl-CoA hydratase / 3-hydroxyacyl-CoA dehydrogenase / 3,2-trans-enoyl-CoA isomerase: EHHADH; enoyl-CoA hydratase / long-chain 3-hydroxyacyl-CoA dehydrogenase: HADHA.
* Lathosterol <=> 7-Dehydrocholesterol. Lathosterol + 2 Ferrocytochrome b5 + Oxygen + 2 H+ <=> 7-Dehydrocholesterol + 2 Ferricytochrome b5 + 2 H2O (R07215, EC 1.14.19.20). Catalysed by Delta7-sterol 5-desaturase: SC5D.
* 1,7-Dimethylxanthine <=> 1,7-Dimethyluric acid. 1,7-Dimethylxanthine + Oxygen + H2O <=> 1,7-Dimethyluric acid + Hydrogen peroxide (R07977, EC 1.17.3.2). Catalysed by xanthine dehydrogenase/oxidase: XDH (142407271).
* alpha-D-Glucose <=> alpha-D-Glucose 6-phosphate. alpha-D-Glucose + ADP <=> alpha-D-Glucose 6-phosphate + AMP (R09085, EC 2.7.1.147). Catalysed by ADP-dependent glucokinase: ADPGK.
* Very-long-chain (3R)-3-hydroxyacyl-CoA <=> Very-long-chain 3-oxoacyl-CoA. Very-long-chain (3R)-3-hydroxyacyl-CoA + NADP+ <=> Very-long-chain 3-oxoacyl-CoA + NADPH + H+ (R10826, EC 1.1.1.330). Catalysed by 17beta-estradiol 17-dehydrogenase / very-long-chain 3-oxoacyl-CoA reductase: HSD17B12 (142410279).
* Very-long-chain (3R)-3-hydroxyacyl-CoA <=> Very-long-chain trans-2,3-dehydroacyl-CoA. Very-long-chain (3R)-3-hydroxyacyl-CoA <=> Very-long-chain trans-2,3-dehydroacyl-CoA + H2O (R10827, EC 4.2.1.134). Catalysed by very-long-chain (3R)-3-hydroxyacyl-CoA dehydratase: HACD1 (142405369), HACD3 (142411831), HACD2 (142414874), HACD4 (142421907).
* Very-long-chain trans-2,3-dehydroacyl-CoA <=> Very-long-chain acyl-CoA. Very-long-chain acyl-CoA + NADP+ <=> Very-long-chain trans-2,3-dehydroacyl-CoA + NADPH + H+ (R10828, EC 1.3.1.93). Catalysed by very-long-chain enoyl-CoA reductase: TECR (142412700).
* UDP-glucose <=> D-Glucose 1-phosphate. UDP-glucose + H2O <=> UMP + D-Glucose 1-phosphate (R00287, EC 3.6.1.9). Catalysed by ectonucleotide pyrophosphatase/phosphodiesterase family member 1/3: ENPP3 (142408352), ENPP1 (142408353).
* UDP-glucose <=> D-Glucose 1-phosphate. UTP + D-Glucose 1-phosphate <=> Diphosphate + UDP-glucose (R00289, EC 2.7.7.9). Catalysed by UTP--glucose-1-phosphate uridylyltransferase: UGP2 (142407376).
* UDP-glucose <=> Amylose. UDP-glucose + Amylose <=> UDP + Amylose (R00292, EC 2.4.1.11). Catalysed by glycogen synthase: 142403352, GYS2 (142404728); glycogenin: GYG2 (142404911), GYG1 (142412063).
* D-Fructose <=> D-Fructose 6-phosphate. ATP + D-Fructose <=> ADP + D-Fructose 6-phosphate (R00760, EC 2.7.1.1). Catalysed by hexokinase: HK1, 142411439, HK3, HK2.
* Sucrose <=> D-Fructose. Sucrose + H2O <=> D-Fructose + D-Glucose (R00801, EC 3.2.1.20). Catalysed by alpha-glucosidase: 142402593; maltase-glucoamylase: SI (142413009); lysosomal alpha-glucosidase: 142416167, GAA (142417827); neutral alpha-glucosidase C: GANC (142410365).
* (S)-3-Methyl-2-oxopentanoic acid + Enzyme N6-(lipoyl)lysine <=> [Dihydrolipoyllysine-residue (2-methylpropanoyl)transferase] S-(2-methylbutanoyl)dihydrolipoyllysine + CO2 (R04225, EC 1.2.4.4). Catalysed by 2-oxoisovalerate dehydrogenase E1 component subunit alpha: BCKDHA (142403795); 2-oxoisovalerate dehydrogenase E1 component subunit beta: BCKDHB (142408148).
* Episterol + 2 Ferrocytochrome b5 + Oxygen + 2 H+ <=> 5,7,24(28)-Ergostatrienol + 2 Ferricytochrome b5 + 2 H2O (R07505). Catalysed by Delta7-sterol 5-desaturase: SC5D.
* Enzyme N6-(dihydrolipoyl)lysine + NAD+ <=> Enzyme N6-(lipoyl)lysine + NADH + H+ (R07618, EC 1.8.1.4). Catalysed by dihydrolipoyl dehydrogenase: DLD.

Other genes on the map
* BPNT2 (142406156): Golgi-resident PAP phosphatase [K15759; EC 3.1.3.7]

Modules complete in this genome
* C10-C20 isoprenoid biosynthesis, non-plant eukaryotes (M00367)
* C5 isoprenoid biosynthesis, mevalonate pathway (M00095)
* Heme biosynthesis, animals and fungi, glycine => heme (M00868)
